Cardiolipin Biosynthesis CL(20:5(5Z,8Z,11Z,14Z,17Z)/16:1(9Z)/20:5(5Z,8Z,11Z,14Z,17Z)/14:0) (SMP0316729)

Organism: Mus musculus
Category: Metabolite Pathway / Metabolic

Reactions among these elements
1. Dihydroxyacetone phosphate + NADH => Glycerol 3-phosphate + NAD; enzyme: Glycerol-3-phosphate dehydrogenase [NAD(+)], cytoplasmic (Gpd1)
2. Eicosapentaenoyl-CoA + Glycerol 3-phosphate => Coenzyme A + LysoPA(20:5(5Z,8Z,11Z,14Z,17Z)/0:0); enzyme: Glycerol-3-phosphate acyltransferase (Gpam)

Proteins
Glycerol-3-phosphate dehydrogenase [NAD(+)], cytoplasmic (Gpd1, P13707); Glycerol-3-phosphate dehydrogenase [NAD(+)], cytoplasmic (Gpd1, Q5DTS5); 1-Acyl-sn-glycerol-3-phosphate acyltransferase epsilon (Agpat5, Q9D1E8); 1-acyl-sn-glycerol-3-phosphate acyltransferase epsilon (Agpat5, Q8CGN6); Phosphatidate cytidylyltransferase 2 (Cds2, Q99L43); Phosphatidate cytidylyltransferase 2 (Cds2, Q6NSU1); CDP-diacylglycerol--glycerol-3-phosphate 3-phosphatidyltransferase, mitochondrial (Pgs1, Q8BHF7); CDP-diacylglycerol--glycerol-3-phosphate 3-phosphatidyltransferase, mitochondrial (Pgs1, Q8R4R7); Phosphatidylglycerophosphatase and protein-tyrosine phosphatase 1 (Ptpmt1, Q66GT5); Phosphatidylglycerophosphatase and protein-tyrosine phosphatase 1 (Ptpmt1, Q9D622); Glycerol-3-phosphate acyltransferase; Cardiolipin synthase

Genes in the diagram
Gpam, Crls1

Metabolites
Coenzyme A; Cytidine monophosphate; Cytidine triphosphate; Dihydroxyacetone phosphate; Eicosapentaenoyl-CoA; Glycerol 3-phosphate; Hydrogen Ion; LysoPA(20:5(5Z,8Z,11Z,14Z,17Z)/0:0); NAD; NADH; PA(20:5(5Z,8Z,11Z,14Z,17Z)/16:1(9Z)); Palmitoleyl-CoA; PG(16:0/16:0); Phosphate; Pyrophosphate; Water

Summary
Cardiolipin (CL) is an important component of the inner mitochondrial membrane where it constitutes about 20% of the total lipid composition. It is essential for the optimal function of numerous enzymes that are involved in mitochondrial energy metabolism (Wikipedia). Cardiolipin biosynthesis occurs mainly in the mitochondria, but there also exists an alternative synthesis route for CDP-diacylglycerol that takes place in the endoplasmic reticulum. This second route may supplement this pathway. All membrane-localized enzymes are coloured dark green in the image. First, dihydroxyacetone phosphate (or glycerone phosphate) from glycolysis is used by the cytosolic enzyme glycerol-3-phosphate dehydrogenase [NAD(+)] to synthesize sn-glycerol 3-phosphate. Second, the mitochondrial outer membrane enzyme glycerol-3-phosphate acyltransferase esterifies an acyl-group to the sn-1 position of sn-glycerol 3-phosphate to form 1-acyl-sn-glycerol 3-phosphate (lysophosphatidic acid or LPA). Third, the enzyme 1-acyl-sn-glycerol-3-phosphate acyltransferase converts LPA into phosphatidic acid (PA or 1,2-diacyl-sn-glycerol 3-phosphate) by esterifying an acyl-group to the sn-2 position of the glycerol backbone. PA is then transferred to the inner mitochondrial membrane to continue cardiolipin synthesis. Fourth, magnesium-dependent phosphatidate cytidylyltransferase catalyzes the conversion of PA into CDP-diacylglycerol. Fifth, CDP-diacylglycerol--glycerol-3-phosphate 3-phosphatidyltransferase synthesizes phosphatidylglycerophosphate (PGP). Sixth, phosphatidylglycerophosphatase and protein-tyrosine phosphatase dephosphorylates PGP to form phosphatidylglycerol (PG). Last, cardiolipin synthase catalyzes the synthesis of cardiolipin by transferring a phosphatidyl group from a second CDP-diacylglycerol to PG. It requires a divalent metal cation cofactor.

References
PMID 3027100, PMID 3755721, PMID 3015943, PMID 1721057, PMID 16682971, PMID 16141072